One subsystem of S32_minglc_871_04-11-2021 (andreas-wagner-uzh/community-assembly-2022), a genome-scale metabolic model of an organism or community that the file does not name: 4 reactions.
The model file names no subsystems; reactions are grouped by the subsystem or pathway that their identifiers have in BiGG, VMH, KEGG or MetaCyc, so a group may be only a fragment of its pathway.

1. Taurocholate amidohydrolase
   H2O + Taurocholate => taur + Cholate  (cytosol)

2. chenodeoxycholoyltaurine amidohydrolase
   H2O + Taurochenodeoxycholate => taur + Chenodeoxycholate  (cytosol)

3. Glycocholate amidohydrolase
   H2O + Glycocholate => Glycine + Cholate  (cytosol)

4. Choloyl-CoA:glycine N-choloyltransferase
   Glycine + Choloyl-CoA => CoA + Glycocholate  (cytosol)

Subsystem: Primary bile acid biosynthesis